Triacylglycerol Degradation TG(20:1(11Z)/18:2(9Z,12Z)/18:0) (SMP0013666, PW014530)

Organism: Arabidopsis thaliana
Category: Metabolic

Description
In higher plants, the primary seed storage reserve is triacylglycerol rather than carbohydrates. Thus, triacylglycerol degradation is an important pathway from which plants obtain energy for growth. First, triacylglycerol lipase, an enzyme localized to the oil body (storage vacuole) membrane, catalyzes the conversion of a triglyceride into a 1,2-diglyceride. Second, the predicted enzyme diglyceride lipase (coloured orange in the image) is theorized to catalyze the conversion of a 1,2-diglyceride iinto a 2-acylglycerol. Third, a 2-acylglycerol is spontaneously converted into a 1-monoglyceride. Fourth, acylhydrolase catalyzes the conversion of a 1-monoglyceride into glycerol. Fifth, glycerol kinase catalyzes the conversion of glycerol into glycerol 3-phosphate. Sixth, glycerol-3-phosphate dehydrogenase (coloured dark green in the image), localized to the mitochondrial inner membrane, catalyzes the conversion of glycerol 3-phosphate into glycerone phosphate.

Reactions and transport
1. Water + TG(20:1(11Z)/18:2(9Z,12Z)/18:0) => DG(20:1(11Z)/18:2(9Z,12Z)/0:0) + Stearic acid + Hydrogen Ion; enzyme: triacylglycerol lipase (SDP1); EC 3.1.1.3
2. Water + DG(20:1(11Z)/18:2(9Z,12Z)/0:0) => Hydrogen Ion + MG(0:0/18:2(9Z,12Z)/0:0) + 11Z-Eicosenoic acid; enzyme: diglyceride lipase (?); EC 3.1.1.34/3.1.1.79
3. MG(0:0/18:2(9Z,12Z)/0:0) => MG(18:2(9Z,12Z)/0:0/0:0); spontaneous
4. Water + MG(18:2(9Z,12Z)/0:0/0:0) => Glycerol + Linoleic acid + Hydrogen Ion; enzyme: acylhydrolase (DSEL); EC 3.1.1.23
5. Glycerol + Adenosine triphosphate <=> Adenosine diphosphate + Hydrogen Ion + Glycerol 3-phosphate; enzyme: glycerol kinase (NHO1); EC 2.7.1.30
6. Transport: Glycerol 3-phosphate [Cytosol] => Glycerol 3-phosphate [Mitochondrial Inner Membrane]; transporter: glycerol 3-phosphate transporter (?)
7. Glycerol 3-phosphate + an electron-transfer quinone => Glycerone phosphate + electron-transfer quinol; enzyme: glycerol-3-phosphate dehydrogenase (SDP6); EC 1.1.5.3

Linked pathways
diacylglycerol and triacylglycerol biosynthesis via TG(20:1(11Z)/18:2(9Z,12Z)/18:0)

Proteins
glycerol kinase (NHO1, Q9M8L4); acylhydrolase (DSEL, O49523); glycerol 3-phosphate transporter (?, Z0Z000); glycerol-3-phosphate dehydrogenase (SDP6, Q9SS48); diglyceride lipase (?, Z0Z000); triacylglycerol lipase (SDP1, Q9LZA6)

Metabolites
11Z-Eicosenoic acid; Adenosine diphosphate; Adenosine triphosphate; DG(20:1(11Z)/18:2(9Z,12Z)/0:0); Glycerol; Glycerol 3-phosphate; Glycerone phosphate; Hydrogen Ion; Linoleic acid; MG(0:0/18:2(9Z,12Z)/0:0); MG(18:2(9Z,12Z)/0:0/0:0); Stearic acid; TG(20:1(11Z)/18:2(9Z,12Z)/18:0); Water; an electron-transfer quinone; electron-transfer quinol

References
PMID 22303259, PMID 21477884, PMID 14756771, PMID 12586344